Cardiolipin Biosynthesis CL(14:0/16:0/18:0/18:0) (SMP0096548, PW097571)

Organism: Drosophila melanogaster
Category: Metabolic

Description:
Cardiolipin (CL) is an important component of the inner mitochondrial membrane where it constitutes about 20% of the total lipid composition. It is essential for the optimal function of numerous enzymes that are involved in mitochondrial energy metabolism (Wikipedia). Cardiolipin biosynthesis occurs mainly in the mitochondria, but there also exists an alternative synthesis route for CDP-diacylglycerol that takes place in the endoplasmic reticulum. This second route may supplement this pathway. All membrane-localized enzymes are coloured dark green in the image. First, dihydroxyacetone phosphate (or glycerone phosphate) from glycolysis is used by the cytosolic enzyme glycerol-3-phosphate dehydrogenase [NAD(+)] to synthesize sn-glycerol 3-phosphate. Second, the mitochondrial outer membrane enzyme glycerol-3-phosphate acyltransferase esterifies an acyl-group to the sn-1 position of sn-glycerol 3-phosphate to form 1-acyl-sn-glycerol 3-phosphate (lysophosphatidic acid or LPA). Third, the enzyme 1-acyl-sn-glycerol-3-phosphate acyltransferase converts LPA into phosphatidic acid (PA or 1,2-diacyl-sn-glycerol 3-phosphate) by esterifying an acyl-group to the sn-2 position of the glycerol backbone. PA is then transferred to the inner mitochondrial membrane to continue cardiolipin synthesis. Fourth, magnesium-dependent phosphatidate cytidylyltransferase catalyzes the conversion of PA into CDP-diacylglycerol. Fifth, CDP-diacylglycerol--glycerol-3-phosphate 3-phosphatidyltransferase synthesizes phosphatidylglycerophosphate (PGP). Sixth, phosphatidylglycerophosphatase and protein-tyrosine phosphatase dephosphorylates PGP to form phosphatidylglycerol (PG). Last, cardiolipin synthase catalyzes the synthesis of cardiolipin by transferring a phosphatidyl group from a second CDP-diacylglycerol to PG. It requires a divalent metal cation cofactor.

Reactions and transport:
1. NADH + Dihydroxyacetone phosphate + Hydrogen Ion => NAD + Glycerol 3-phosphate; enzyme: Glycerol-3-phosphate dehydrogenase [NAD(+)], cytoplasmic (Gpdh)
2. Tetradecanoyl-CoA + Glycerol 3-phosphate => Coenzyme A + LPA(14:0/0:0); enzyme: BcDNA.GH07066 (mino)
3. Palmityl-CoA + LPA(14:0/0:0) => Coenzyme A + PA(14:0/16:0); enzyme: 1-acyl-sn-glycerol-3-phosphate acyltransferase (Agpat1)
4. Transport: PA(14:0/16:0) [Mitochondrial Outer Membrane] => PA(14:0/16:0) [Mitochondrial Inner Membrane]
5. Cytidine triphosphate + PA(14:0/16:0) => CDP-DG(14:0/16:0) + Pyrophosphate; enzyme: Phosphatidate cytidylyltransferase (CdsA-RA); EC 2.7.7.41
6. CDP-DG(14:0/16:0) + Glycerol 3-phosphate => PGP(14:0/16:0) + Cytidine monophosphate; enzyme: CDP-diacylglycerol--glycerol-3-phosphate 3-phosphatidyltransferase (PL D); EC 2.7.8.5
7. PGP(14:0/16:0) + Water => PG(14:0/16:0) + Phosphate; enzyme: Phosphatidylglycerophosphatase and protein-tyrosine phosphatase 1 (PTPMT1)
8. PG(14:0/16:0) + CDP-DG(18:0/18:0) => Cytidine monophosphate + CL(14:0/16:0/18:0/18:0); enzyme: Probable cardiolipin synthase (CMP-forming) (CLS)

Linked pathways:
Glycolysis via Dihydroxyacetone phosphate

Proteins:
Phosphatidate cytidylyltransferase (CdsA-RA, B6IDT4); BcDNA.GH07066 (mino, Q9Y137); 1-acyl-sn-glycerol-3-phosphate acyltransferase (Agpat1, Q9VYJ4); Glycerol-3-phosphate dehydrogenase [NAD(+)], cytoplasmic (Gpdh, Q9VML0); CDP-diacylglycerol--glycerol-3-phosphate 3-phosphatidyltransferase (PL D, Q9VE36); Phosphatidylglycerophosphatase and protein-tyrosine phosphatase 1 (PTPMT1, Q9VCI6); Probable cardiolipin synthase (CMP-forming) (CLS, Q9VBN4)

Metabolites:
CDP-DG(14:0/16:0); CDP-DG(18:0/18:0); CL(14:0/16:0/18:0/18:0); Coenzyme A; Cytidine monophosphate; Cytidine triphosphate; Dihydroxyacetone phosphate; Glycerol 3-phosphate; Hydrogen Ion; LPA(14:0/0:0); NAD; NADH; PA(14:0/16:0); PG(14:0/16:0); PGP(14:0/16:0); Palmityl-CoA; Phosphate; Pyrophosphate; Tetradecanoyl-CoA; Water

References:
PMID 21676256, PMID 22409430